UDP-N-acetyl-D-galactosamine biosynthesis II in an organism or community that the file does not name
Subsystem of filtered-Reactions.tbl (DriesClose/Validation-PaRMMoSaHN), a genome-scale metabolic model of an organism or community that the file does not name. It holds 7 reactions and 3 genes.

- H2O + D-Glucosamine phosphate -> NH3 + D-fructose-6-phosphate in the cytosol. D-glucosamine-6-phosphate aminohydrolase (ketol isomerizing) (EC 3.5.99.6, 5.3.1.10), encoded by BPNJPA_03075.
- D-glucose-6-phosphate <-> D-fructose-6-phosphate in the cytosol. D-glucose-6-phosphate aldose-ketose-isomerase (EC 5.3.1.9), encoded by BPNJPA_03435.
- beta-D-Glucose 6-phosphate <-> D-fructose-6-phosphate in the cytosol. beta-D-Glucose 6-phosphate ketol-isomerase (EC 5.3.1.9), encoded by BPNJPA_03435.
- N-Acetyl-D-glucosamine 6-phosphate <-> N-Acetyl-D-glucosamine1-phosphate in the cytosol. N-Acetyl-D-glucosamine 1-phosphate 1,6-phosphomutase (EC 5.4.2.3, 2.7.5.2), encoded by BPNJPA_01295.
- D-glucose-6-phosphate <-> beta-D-Glucose 6-phosphate in the cytosol. alpha-D-Glucose 6-phosphate ketol-isomerase (EC 5.3.1.9), encoded by BPNJPA_03435.
- H2O + D-Glucosamine phosphate -> NH3 + 6-O-phosphonato-beta-D-fructofuranose in the cytosol. D-glucosamine-6-phosphate aminohydrolase (ketol isomerizing) (EC 3.5.99.6, 5.3.1.10), encoded by BPNJPA_03075.
- 6-O-phosphonato-alpha-D-glucopyranose <-> 6-O-phosphonato-beta-D-fructofuranose in the cytosol. alpha-D-Glucose 6-phosphate ketol-isomerase (EC 5.3.1.9), encoded by BPNJPA_03435.

Genes: BPNJPA_03075, BPNJPA_03435, BPNJPA_01295